Escherichia coli str. K-12 substr. MG1655 (jmcamza/biotech-strains-gems): Transport, Outer Membrane Porin (part 1 of 2)
Organism: Escherichia coli
276 reactions and 16 genes.
The model file names no subsystems; reactions are grouped by the subsystem or pathway that their identifiers have in BiGG, VMH, KEGG or MetaCyc, so a group may be only a fragment of its pathway.

1. (R)-Propane-1,2-diol transport via diffusion (extracellular to periplasm) (12PPDRtex)
   (R)-Propane-1,2-diol [extracellular space] <-> (R)-Propane-1,2-diol [periplasm]
   Genes: NP_414776.1 or NP_415449.1 or NP_415895.1 or NP_416719.1

2. (S)-Propane-1,2-diol transport via diffusion (extracellular to periplasm) (12PPDStex)
   (S)-Propane-1,2-diol [extracellular space] <-> (S)-Propane-1,2-diol [periplasm]
   Genes: NP_414776.1 or NP_415449.1 or NP_415895.1 or NP_416719.1

3. 23cAMP transport via diffusion (extracellular to periplasm) (23CAMPtex)
   2',3'-Cyclic AMP [extracellular space] <-> 2',3'-Cyclic AMP [periplasm]
   Genes: NP_414776.1 or NP_415449.1 or NP_415895.1 or NP_416719.1

4. 23cCMP transport via diffusion (extracellular to periplasm) (23CCMPtex)
   2',3'-Cyclic CMP [extracellular space] <-> 2',3'-Cyclic CMP [periplasm]
   Genes: NP_414776.1 or NP_415449.1 or NP_415895.1 or NP_416719.1

5. 23cGMP transport via diffusion (extracellular to periplasm) (23CGMPtex)
   2',3'-Cyclic GMP [extracellular space] <-> 2',3'-Cyclic GMP [periplasm]
   Genes: NP_414776.1 or NP_415449.1 or NP_415895.1 or NP_416719.1

6. 23cUMP transport via diffusion (extracellular to periplasm) (23CUMPtex)
   2',3'-Cyclic UMP [extracellular space] <-> 2',3'-Cyclic UMP [periplasm]
   Genes: NP_414776.1 or NP_415449.1 or NP_415895.1 or NP_416719.1

7. 2,3-diaminopropionate transport via diffusion (23DAPPAtex)
   2,3-diaminopropionate [extracellular space] <-> 2,3-diaminopropionate [periplasm]
   Genes: NP_414776.1 or NP_415449.1 or NP_415895.1 or NP_416719.1

8. Meso-2,6-Diaminoheptanedioate transport via diffusion (extracellular to periplasm) (26DAHtex)
   Meso-2,6-Diaminoheptanedioate [extracellular space] <-> Meso-2,6-Diaminoheptanedioate [periplasm]
   Genes: NP_414776.1 or NP_415449.1 or NP_415895.1 or NP_416719.1

9. D Glycerate 2 phosphate transport via diffusion extracellular to periplasm (2PGtex)
   D-Glycerate 2-phosphate [extracellular space] <-> D-Glycerate 2-phosphate [periplasm]
   Genes: NP_414776.1 or NP_414928.2 or NP_415684.1 or NP_415895.1 or NP_416719.1

10. Dihydroxyphenylacetaldehyde transport via diffusion (extracellular to periplasm) (34dhpactex)
   3,4-Dihydroxyphenylacetaldehyde [extracellular space] <-> 3,4-Dihydroxyphenylacetaldehyde [periplasm]
   Genes: NP_414776.1 or NP_415449.1 or NP_415895.1 or NP_416719.1

11. 3AMP transport via diffusion (extracellular to periplasm) (3AMPtex)
   3'-AMP [extracellular space] <-> 3'-AMP [periplasm]
   Genes: NP_414776.1 or NP_415449.1 or NP_415895.1 or NP_416719.1

12. 3CMP transport via diffusion (extracellular to periplasm) (3CMPtex)
   3'-cmp [extracellular space] <-> 3'-cmp [periplasm]
   Genes: NP_414776.1 or NP_415449.1 or NP_415895.1 or NP_416719.1

13. 3GMP transport via diffusion (extracellular to periplasm) (3GMPtex)
   3'-GMP [extracellular space] <-> 3'-GMP [periplasm]
   Genes: NP_414776.1 or NP_415449.1 or NP_415895.1 or NP_416719.1

14. 3 hydroxyphenylacetic acid transport via diffusion extracellular to periplasm (3hoxpactex)
   3 Hydroxyphenylacetic acid [extracellular space] <-> 3 Hydroxyphenylacetic acid [periplasm]
   Genes: NP_414776.1 or NP_414928.2 or NP_415449.1 or NP_415684.1 or NP_415895.1 or NP_416141.4 or NP_416719.1

15. 3-hydroxypropionate transport via diffusion (extracellular to periplasm) (3HPPtex)
   3-Hydroxypropanoate [extracellular space] <-> 3-Hydroxypropanoate [periplasm]
   Genes: NP_414776.1 or NP_415449.1 or NP_415895.1 or NP_416719.1

16. LalaDgluMdap (tripeptide) transport via diffusion (extracellular to periplasm) (3PEPTtex)
   L-alanine-D-glutamate-meso-2,6-diaminoheptanedioate [extracellular space] <-> L-alanine-D-glutamate-meso-2,6-diaminoheptanedioate [periplasm]
   Genes: NP_414776.1 or NP_415449.1 or NP_415895.1 or NP_416719.1

17. 3 Phospho D glycerate transport via diffusion extracellular to periplasm (3PGtex)
   3-Phospho-D-glycerate [extracellular space] <-> 3-Phospho-D-glycerate [periplasm]
   Genes: NP_414776.1 or NP_414928.2 or NP_415684.1 or NP_415895.1 or NP_416719.1

18. 3UMP transport via diffusion (extracellular to periplasm) (3UMPtex)
   3'-UMP [extracellular space] <-> 3'-UMP [periplasm]
   Genes: NP_414776.1 or NP_415449.1 or NP_415895.1 or NP_416719.1

19. 4-hydroxyphenylacetaldehyde transport via diffusion (extracellular to periplasm) (4HOXPACDtex)
   4-Hydroxyphenylacetaldehyde [extracellular space] <-> 4-Hydroxyphenylacetaldehyde [periplasm]
   Genes: NP_414776.1 or NP_415449.1 or NP_415895.1 or NP_416719.1

20. LalaDgluMdapDala (pentapeptide) transport via diffusion (extracellular to periplasm) (4PEPTtex)
   L-alanine-D-glutamate-meso-2,6-diaminoheptanedioate-D-alanine [extracellular space] <-> L-alanine-D-glutamate-meso-2,6-diaminoheptanedioate-D-alanine [periplasm]
   Genes: NP_414776.1 or NP_415449.1 or NP_415895.1 or NP_416719.1

21. 5-Dehydro-D-gluconate transport via diffusion (extracellular to periplasm) (5DGLCNtex)
   5-Dehydro-D-gluconate [extracellular space] <-> 5-Dehydro-D-gluconate [periplasm]
   Genes: NP_414776.1 or NP_415449.1 or NP_415895.1 or NP_416719.1

22. 5-Methylthio-D-ribose transport via proton diffusion (extracellular to periplasm) (5MTRtex)
   5-Methylthio-D-ribose [extracellular space] <-> 5-Methylthio-D-ribose [periplasm]
   Genes: NP_414776.1 or NP_415449.1 or NP_415895.1 or NP_416719.1

23. 4-aminobutyrate transport via diffusion (extracellular to periplasm) (ABUTtex)
   4-Aminobutanoate [extracellular space] <-> 4-Aminobutanoate [periplasm]
   Genes: NP_414776.1 or NP_415449.1 or NP_415895.1 or NP_416719.1

24. Acetoacetate transport via diffusion (extracellular to periplasm) (ACACtex)
   Acetoacetate [extracellular space] <-> Acetoacetate [periplasm]
   Genes: NP_414776.1 or NP_415449.1 or NP_415895.1 or NP_416719.1

25. Acetaldehyde transport via diffusion (extracellular to periplasm) (ACALDtex)
   Acetaldehyde [extracellular space] <-> Acetaldehyde [periplasm]
   Genes: NP_414776.1 or NP_415449.1 or NP_415895.1 or NP_416719.1

26. N-acetyl-D-galactosamine 1-phosphate transport via diffusion (extracellular to periplasm) (ACGAL1Ptex)
   N-Acetyl-D-galactosamine 1-phosphate [extracellular space] <-> N-Acetyl-D-galactosamine 1-phosphate [periplasm]
   Genes: NP_414776.1 or NP_415449.1 or NP_415895.1 or NP_416719.1

27. N-acetyl-D-galactosamine transport via diffusion (extracellular to periplasm) (ACGALtex)
   N-Acetyl-D-galactosamine [extracellular space] <-> N-Acetyl-D-galactosamine [periplasm]
   Genes: NP_414776.1 or NP_415449.1 or NP_415895.1 or NP_416719.1

28. N-acetyl-D-glucosamine 1-phosphate transport via diffusion (extracellular to periplasm) (ACGAM1Ptex)
   N-Acetyl-D-glucosamine 1-phosphate [extracellular space] <-> N-Acetyl-D-glucosamine 1-phosphate [periplasm]
   Genes: NP_414776.1 or NP_415449.1 or NP_415895.1 or NP_416719.1

29. N-Acetyl-D-glucosamine transport via diffusion (extracellular to periplasm) (ACGAtex)
   N-Acetyl-D-glucosamine [extracellular space] <-> N-Acetyl-D-glucosamine [periplasm]
   Genes: NP_414776.1 or NP_415449.1 or NP_415895.1 or NP_416719.1

30. N-acetyl-D-mannosamine transport via diffusion (extracellular to periplasm) (ACMANAtex)
   N-Acetyl-D-mannosamine [extracellular space] <-> N-Acetyl-D-mannosamine [periplasm]
   Genes: NP_414776.1 or NP_415449.1 or NP_415895.1 or NP_416719.1

31. N-acetylmuramate transport via diffusion (extracellular to periplasm) (ACMUMtex)
   N-Acetylmuramate [extracellular space] -> N-Acetylmuramate [periplasm]
   Genes: NP_414776.1 or NP_415449.1 or NP_415895.1 or NP_416719.1

32. Cisaconitat transport via diffusion extracellular to periplasm (ACONCtex)
   Cis-Aconitate [extracellular space] <-> Cis-Aconitate [periplasm]
   Genes: NP_414776.1 or NP_414928.2 or NP_415684.1 or NP_415895.1 or NP_416719.1

33. O-Acetyl-L-serine transport via diffusion (extracellular to periplasm) (ACSERtex)
   O-Acetyl-L-serine [extracellular space] <-> O-Acetyl-L-serine [periplasm]
   Genes: NP_414776.1 or NP_415449.1 or NP_415895.1 or NP_416719.1

34. Acetate transport via diffusion (extracellular to periplasm) (ACtex)
   Acetate [extracellular space] <-> Acetate [periplasm]
   Genes: NP_414776.1 or NP_415449.1 or NP_415895.1 or NP_416719.1 or NP_417096.1 or YP_026228.1

35. Adenine transport via diffusion (extracellular to periplasm) (ADEtex)
   Adenine [extracellular space] <-> Adenine [periplasm]
   Genes: NP_414776.1 or NP_415449.1 or NP_415895.1 or NP_416719.1

36. Agmatine transport via diffusion (extracellular to periplasm) (AGMtex)
   Agmatine [extracellular space] <-> Agmatine [periplasm]
   Genes: NP_414776.1 or NP_415449.1 or NP_415895.1 or NP_416719.1

37. Alpha-ketoglutarate transport via diffusion (extracellular to periplasm) (AKGtex)
   2-Oxoglutarate [extracellular space] <-> 2-Oxoglutarate [periplasm]
   Genes: NP_414776.1 or NP_415449.1 or NP_415895.1 or NP_416719.1

38. D-alanyl-D-alanine (DalaDala) transport via diffusion (extracellular to periplasm) (ALAALAtex)
   D-Alanyl-D-alanine [extracellular space] <-> D-Alanyl-D-alanine [periplasm]
   Genes: NP_414776.1 or NP_415449.1 or NP_415895.1 or NP_416719.1

39. L-alanine transport via diffusion (extracellular to periplasm) (ALAtex)
   L-Alanine [extracellular space] <-> L-Alanine [periplasm]
   Genes: NP_414776.1 or NP_415449.1 or NP_415895.1 or NP_416719.1

40. Allose transport via diffusion (extracellular to periplasm) (ALLtex)
   D-Allose [extracellular space] <-> D-Allose [periplasm]
   Genes: NP_414776.1 or NP_415449.1 or NP_415895.1 or NP_416719.1

41. Allantoin transport via diffusion (extracellular to periplasm) (ALLTNtex)
   Allantoin [extracellular space] <-> Allantoin [periplasm]
   Genes: NP_414776.1 or NP_415449.1 or NP_415895.1 or NP_416719.1

42. AMP transport via diffusion (extracellular to periplasm) (AMPtex)
   AMP [extracellular space] <-> AMP [periplasm]
   Genes: NP_414776.1 or NP_415449.1 or NP_415895.1 or NP_416719.1

43. GlcNAc-anhMurNAc transport via diffusion (extracellular to periplasm) (ANHGMtex)
   N-Acetyl-D-glucosamine(anhydrous)N-Acetylmuramic acid [extracellular space] <-> N-Acetyl-D-glucosamine(anhydrous)N-Acetylmuramic acid [periplasm]
   Genes: NP_414776.1 or NP_415449.1 or NP_415895.1 or NP_416719.1

44. L-arabinose transport via diffusion (extracellular to periplasm) (ARBtex)
   L-Arabinose [extracellular space] <-> L-Arabinose [periplasm]
   Genes: NP_414776.1 or NP_415449.1 or NP_415895.1 or NP_416719.1

45. Arbutin transport via diffusion (extracellular to periplasm) (ARBTtex)
   Arbutin [extracellular space] -> Arbutin [periplasm]
   Genes: NP_414776.1 or NP_415449.1 or NP_415895.1 or NP_416719.1

46. L-arginine transport via diffusion (extracellular to periplasm) (ARGtex)
   L-Arginine [extracellular space] <-> L-Arginine [periplasm]
   Genes: NP_414776.1 or NP_415449.1 or NP_415895.1 or NP_416719.1

47. L-ascorbate transport via diffusion (extracellular to periplasm) (ASCBtex)
   L-Ascorbate [extracellular space] <-> L-Ascorbate [periplasm]
   Genes: NP_414776.1 or NP_415449.1 or NP_415895.1 or NP_416719.1

48. L-asparagine transport via diffusion (extracellular to periplasm) (ASNtex)
   L-Asparagine [extracellular space] <-> L-Asparagine [periplasm]
   Genes: NP_414776.1 or NP_415449.1 or NP_415895.1 or NP_416719.1

49. Arsenite transport via diffusion (extracellular to periplasm) (ASO3tex)
   Arsenite [extracellular space] <-> Arsenite [periplasm]
   Genes: NP_414776.1 or NP_415449.1 or NP_415895.1 or NP_416719.1

50. L-aspartate transport via diffusion (extracellular to periplasm) (ASPtex)
   L-Aspartate [extracellular space] <-> L-Aspartate [periplasm]
   Genes: NP_414776.1 or NP_415449.1 or NP_415895.1 or NP_416719.1

51. Beta-alanine transport via diffusion (extracellular to periplasm) (BALAtex)
   Beta-Alanine [extracellular space] <-> Beta-Alanine [periplasm]
   Genes: NP_414776.1 or NP_415449.1 or NP_415895.1 or NP_416719.1

52. Butanesulfonate transport via diffusion (extracellular to periplasm) (BUTSO3tex)
   Butanesulfonate [extracellular space] <-> Butanesulfonate [periplasm]
   Genes: NP_414776.1 or NP_415449.1 or NP_415895.1 or NP_416719.1 or NP_417096.1 or YP_026228.1

53. Butyrate transport via diffusion (extracellular to periplasm) (BUTtex)
   Butyrate (n-C4:0) [extracellular space] <-> Butyrate (n-C4:0) [periplasm]
   Genes: NP_414776.1 or NP_415449.1 or NP_415895.1 or NP_416719.1 or NP_417096.1 or YP_026228.1

54. Calcium (Ca+2) transport via diffusion (extracellular to periplasm) (CA2tex), EC 3.6.3.8
   Calcium [extracellular space] <-> Calcium [periplasm]
   Genes: NP_414776.1 or NP_415449.1 or NP_415895.1 or NP_416719.1 or NP_417096.1 or YP_026228.1

55. Cadmium (Cd+2) transport via diffusion (extracellular to periplasm) (CD2tex)
   Cadmium [extracellular space] <-> Cadmium [periplasm]
   Genes: NP_414776.1 or NP_415449.1 or NP_415895.1 or NP_416719.1 or NP_417096.1 or YP_026228.1

56. L-Cysteinylglycine transport via diffusion (extracellular to periplasm) (CGLYtex)
   Cys-Gly [extracellular space] <-> Cys-Gly [periplasm]
   Genes: NP_414776.1 or NP_415449.1 or NP_415895.1 or NP_416719.1

57. Choline transport via diffusion (extracellular to periplasm) (CHLtex)
   Choline [extracellular space] <-> Choline [periplasm]
   Genes: NP_414776.1 or NP_415449.1 or NP_415895.1 or NP_416719.1

58. Chitobiose transport via diffusion (extracellular to periplasm) (CHTBStex)
   N,N'-diacetylchitobiose [extracellular space] <-> N,N'-diacetylchitobiose [periplasm]
   Genes: NP_414776.1 or NP_415449.1 or NP_415895.1 or NP_416719.1

59. Citrate transport via diffusion (extracellular to periplasm) (CITtex)
   Citrate [extracellular space] <-> Citrate [periplasm]
   Genes: NP_414776.1 or NP_415449.1 or NP_415895.1 or NP_416719.1

60. Cellobiose transport transport via diffusion extracellular to periplasm (CLBtex)
   Cellobiose [extracellular space] <-> Cellobiose [periplasm]
   Genes: NP_414776.1 or NP_414928.2 or NP_415449.1 or NP_415684.1 or NP_415895.1 or NP_416141.4 or NP_416719.1

61. Cellobiose transport via permease (CLBtpp)
   Cellobiose [periplasm] -> Cellobiose [cytosol]
   Genes: NP_418176.1

62. Chloride (Cl-1) transport via diffusion (extracellular to periplasm) (CLtex)
   Chloride [extracellular space] <-> Chloride [periplasm]
   Genes: NP_414776.1 or NP_415449.1 or NP_415895.1 or NP_416719.1 or NP_417096.1 or YP_026228.1

63. CMP transport via diffusion (extracellular to periplasm) (CMPtex)
   CMP [extracellular space] <-> CMP [periplasm]
   Genes: NP_414776.1 or NP_415449.1 or NP_415895.1 or NP_416719.1

64. Chloramphenicol transport via diffusion (extracellular to periplasm) (CMtex)
   Chloramphenicol [extracellular space] <-> Chloramphenicol [periplasm]
   Genes: NP_414776.1 or NP_415449.1 or NP_415895.1 or NP_416719.1

65. CO2 transport via diffusion (extracellular to periplasm) (CO2tex)
   CO2 [extracellular space] <-> CO2 [periplasm]
   Genes: NP_414776.1 or NP_415449.1 or NP_415895.1 or NP_416719.1 or NP_417096.1 or YP_026228.1

66. Cobalt (Co+2) transport via diffusion (extracellular to periplasm) (COBALT2tex)
   Co2+ [extracellular space] <-> Co2+ [periplasm]
   Genes: NP_414776.1 or NP_415449.1 or NP_415895.1 or NP_416719.1 or NP_417096.1 or YP_026228.1

67. L-carnitine transport via diffusion (extracellular to periplasm) (CRNtex)
   L-Carnitine [extracellular space] <-> L-Carnitine [periplasm]
   Genes: NP_414776.1 or NP_415449.1 or NP_415895.1 or NP_416719.1

68. Cytosine transport via diffusion (extracellular to periplasm) (CSNtex)
   Cytosine [extracellular space] <-> Cytosine [periplasm]
   Genes: NP_414776.1 or NP_415449.1 or NP_415895.1 or NP_416719.1

69. Copper (Cu+2) transport via diffusion (extracellular to periplasm) (CU2tex)
   Cu2+ [extracellular space] <-> Cu2+ [periplasm]
   Genes: NP_414776.1 or NP_415449.1 or NP_415895.1 or NP_416719.1 or NP_417096.1 or YP_026228.1

70. Copper (Cu+1) transport via diffusion (extracellular to periplasm) (CUtex)
   Cu+ [extracellular space] <-> Cu+ [periplasm]
   Genes: NP_414776.1 or NP_415449.1 or NP_415895.1 or NP_416719.1 or NP_417096.1 or YP_026228.1

71. Cyanide transport via diffusion (extracellular to periplasm) (CYANtex)
   Hydrogen cyanide [extracellular space] <-> Hydrogen cyanide [periplasm]
   Genes: NP_414776.1 or NP_415449.1 or NP_415895.1 or NP_416719.1

72. Cyanate transport via diffusion (extracellular to periplasm) (CYNTtex)
   Cyanate [extracellular space] <-> Cyanate [periplasm]
   Genes: NP_414776.1 or NP_415449.1 or NP_415895.1 or NP_416719.1

73. D-cysteine transport via diffusion (extracellular to periplasm) (CYSDtex)
   D-Cysteine [extracellular space] <-> D-Cysteine [periplasm]
   Genes: NP_414776.1 or NP_415449.1 or NP_415895.1 or NP_416719.1

74. L-cysteine transport via diffusion (extracellular to periplasm) (CYStex)
   L-Cysteine [extracellular space] <-> L-Cysteine [periplasm]
   Genes: NP_414776.1 or NP_415449.1 or NP_415895.1 or NP_416719.1

75. Cytidine transport via diffusion (extracellular to periplasm) (CYTDtex)
   Cytidine [extracellular space] <-> Cytidine [periplasm]
   Genes: NP_414776.1 or NP_415449.1 or NP_415895.1 or NP_416719.1

76. D-Alanine transport via diffusion (extracellular to periplasm) (DALAtex)
   D-Alanine [extracellular space] <-> D-Alanine [periplasm]
   Genes: NP_414776.1 or NP_415449.1 or NP_415895.1 or NP_416719.1

77. DAMP transport via diffusion (extracellular to periplasm) (DAMPtex)
   DAMP [extracellular space] <-> DAMP [periplasm]
   Genes: NP_414776.1 or NP_415449.1 or NP_415895.1 or NP_416719.1

78. 1,5-Diaminopentane transport via diffusion (extracellular to periplasm) (DAPtex)
   1,5-Diaminopentane [extracellular space] <-> 1,5-Diaminopentane [periplasm]
   Genes: NP_414776.1 or NP_415449.1 or NP_415895.1 or NP_416719.1

79. D-arabinose transport via diffusion (extracellular to periplasm) (DARBtex)
   D Arabinose [extracellular space] <-> D Arabinose [periplasm]
   Genes: NP_414776.1 or NP_414928.2 or NP_415449.1 or NP_415684.1 or NP_415895.1 or NP_416141.4 or NP_416719.1

80. Decanoate transport via diffusion (extracellular to periplasm) (DCAtex)
   Decanoate (n-C10:0) [extracellular space] <-> Decanoate (n-C10:0) [periplasm]
   Genes: NP_414776.1 or NP_415449.1 or NP_415895.1 or NP_416719.1

81. DCMP transport via diffusion (extracellular to periplasm) (DCMPtex)
   DCMP [extracellular space] <-> DCMP [periplasm]
   Genes: NP_414776.1 or NP_415449.1 or NP_415895.1 or NP_416719.1

82. 2-dehydro-3-deoxy-D-gluconate transport via diffusion (extracellular to periplasm) (DDGLCNtex)
   2-Dehydro-3-deoxy-D-gluconate [extracellular space] <-> 2-Dehydro-3-deoxy-D-gluconate [periplasm]
   Genes: NP_414776.1 or NP_415449.1 or NP_415895.1 or NP_416719.1

83. DGMP transport via diffusion (extracellular to periplasm) (DGMPtex)
   DGMP [extracellular space] <-> DGMP [periplasm]
   Genes: NP_414776.1 or NP_415449.1 or NP_415895.1 or NP_416719.1

84. Deoxyguanosine transport via diffusion (extracellular to periplasm) (DGSNtex)
   Deoxyguanosine [extracellular space] <-> Deoxyguanosine [periplasm]
   Genes: NP_414776.1 or NP_415449.1 or NP_415895.1 or NP_416719.1

85. Dihydroxyacetone transport via diffusion (extracellular to periplasm) (DHAtex)
   Dihydroxyacetone [extracellular space] <-> Dihydroxyacetone [periplasm]
   Genes: NP_414776.1 or NP_415449.1 or NP_415895.1 or NP_416719.1

86. DIMP transport via diffusion (extracellular to periplasm) (DIMPtex)
   DIMP [extracellular space] <-> DIMP [periplasm]
   Genes: NP_414776.1 or NP_415449.1 or NP_415895.1 or NP_416719.1

87. Deoxyinosine transport via diffusion (extracellular to periplasm) (DINStex)
   Deoxyinosine [extracellular space] <-> Deoxyinosine [periplasm]
   Genes: NP_414776.1 or NP_415449.1 or NP_415895.1 or NP_416719.1

88. D-lactate transport via diffusion (extracellular to periplasm) (D_LACtex)
   D-Lactate [extracellular space] <-> D-Lactate [periplasm]
   Genes: NP_414776.1 or NP_415449.1 or NP_415895.1 or NP_416719.1

89. Dimethyl sulfoxide transport via diffusion (extracellular to periplasm) (DMSOtex)
   Dimethyl sulfoxide [extracellular space] <-> Dimethyl sulfoxide [periplasm]
   Genes: NP_414776.1 or NP_415449.1 or NP_415895.1 or NP_416719.1

90. Dimethyl sulfide transport via diffusion (extracellular to periplasm) (DMStex)
   Dimethyl sulfide [extracellular space] <-> Dimethyl sulfide [periplasm]
   Genes: NP_414776.1 or NP_415449.1 or NP_415895.1 or NP_416719.1

91. Dopamine transport via diffusion (extracellular to periplasm) (DOPAtex)
   Dopamine [extracellular space] <-> Dopamine [periplasm]
   Genes: NP_414776.1 or NP_415449.1 or NP_415895.1 or NP_416719.1

92. Doxorubicin transport via diffusion (extracellular to periplasm) (DOXRBCNtex)
   Doxorubicin [extracellular space] <-> Doxorubicin [periplasm]
   Genes: NP_414776.1 or NP_415449.1 or NP_415895.1 or NP_416719.1

93. Deoxyribose transport via diffusion extracellular to periplasm (DRIBtex)
   Deoxyribose [extracellular space] <-> Deoxyribose [periplasm]
   Genes: NP_414776.1 or NP_414928.2 or NP_415684.1 or NP_415895.1 or NP_416719.1

94. D-serine transport via diffusion (extracellular to periplasm) (DSERtex)
   D-Serine [extracellular space] <-> D-Serine [periplasm]
   Genes: NP_414776.1 or NP_415449.1 or NP_415895.1 or NP_416719.1

95. DTMP transport via diffusion (extracellular to periplasm) (DTMPtex)
   DTMP [extracellular space] <-> DTMP [periplasm]
   Genes: NP_414776.1 or NP_415449.1 or NP_415895.1 or NP_416719.1

96. DUMP transport via diffusion (extracellular to periplasm) (DUMPtex)
   DUMP [extracellular space] <-> DUMP [periplasm]
   Genes: NP_414776.1 or NP_415449.1 or NP_415895.1 or NP_416719.1

97. Ethanolamine transport via diffusion (extracellular) (ETHAtex)
   Ethanolamine [extracellular space] <-> Ethanolamine [periplasm]
   Genes: NP_414776.1 or NP_415449.1 or NP_415895.1 or NP_416719.1

98. Ethanesulfonate transport via diffusion (extracellular to periplasm) (ETHSO3tex)
   Ethanesulfonate [extracellular space] <-> Ethanesulfonate [periplasm]
   Genes: NP_414776.1 or NP_415449.1 or NP_415895.1 or NP_416719.1 or NP_417096.1 or YP_026228.1

99. Ethanol transport via diffusion (extracellular to periplasm) (ETOHtex)
   Ethanol [extracellular space] <-> Ethanol [periplasm]
   Genes: NP_414776.1 or NP_415449.1 or NP_415895.1 or NP_416719.1 or NP_417096.1 or YP_026228.1

100. Fructose 6-phosphate transport via diffusion (extracellular to periplasm) (F6Ptex)
   D-Fructose 6-phosphate [extracellular space] <-> D-Fructose 6-phosphate [periplasm]
   Genes: NP_414776.1 or NP_415449.1 or NP_415895.1 or NP_416719.1

101. Formaldehyde transport via diffusion (extracellular to periplasm) (FALDtex)
   Formaldehyde [extracellular space] <-> Formaldehyde [periplasm]
   Genes: NP_414776.1 or NP_415449.1 or NP_415895.1 or NP_416719.1

102. Iron (II) transport via diffusion (extracellular to periplasm) (FE2tex)
   Fe2+ [extracellular space] <-> Fe2+ [periplasm]
   Genes: NP_414776.1 or NP_415449.1 or NP_415895.1 or NP_416719.1 or NP_417096.1 or YP_026228.1

103. Iron (III) transport via diffusion (extracellular to periplasm) (FE3tex)
   Fe3+ [extracellular space] <-> Fe3+ [periplasm]
   Genes: NP_414776.1 or NP_415449.1 or NP_415895.1 or NP_416719.1 or NP_417096.1 or YP_026228.1

104. Formamide transport via diffusion extracellular to periplasm (FOAMtex)
   Formamide [extracellular space] <-> Formamide [periplasm]
   Genes: NP_414776.1 or NP_414928.2 or NP_415684.1 or NP_415895.1 or NP_416719.1

105. Formate transport via diffusion (extracellular to periplasm) (FORtex)
   Formate [extracellular space] <-> Formate [periplasm]
   Genes: NP_414776.1 or NP_415449.1 or NP_415895.1 or NP_416719.1 or NP_417096.1 or YP_026228.1

106. Fructoselysine transporter via diffusion (extracellular) (FRULYStex)
   Fructoselysine [extracellular space] <-> Fructoselysine [periplasm]
   Genes: NP_414776.1 or NP_415449.1 or NP_415895.1 or NP_416719.1

107. D-fructose transport via diffusion (extracellular to periplasm) (FRUtex)
   D-Fructose [extracellular space] <-> D-Fructose [periplasm]
   Genes: NP_414776.1 or NP_415449.1 or NP_415895.1 or NP_416719.1

108. D-fructuronate transport via diffusion (extracellular) (FRUURtex)
   D-Fructuronate [extracellular space] <-> D-Fructuronate [periplasm]
   Genes: NP_414776.1 or NP_415449.1 or NP_415895.1 or NP_416719.1

109. L-fucose transport via diffusion (extracellular to periplasm) (FUCtex)
   L-Fucose [extracellular space] <-> L-Fucose [periplasm]
   Genes: NP_414776.1 or NP_415449.1 or NP_415895.1 or NP_416719.1

110. Fumarate transport via diffusion (extracellular to periplasm) (FUMtex)
   Fumarate [extracellular space] <-> Fumarate [periplasm]
   Genes: NP_414776.1 or NP_415449.1 or NP_415895.1 or NP_416719.1

111. Fusidic acid transport via diffusion (extracellular to periplasm) (FUSAtex)
   Fusidic acid [extracellular space] <-> Fusidic acid [periplasm]
   Genes: NP_414776.1 or NP_415449.1 or NP_415895.1 or NP_416719.1

112. D-glucose 1-phosphate transport via diffusion (G1Ptex)
   D-Glucose 1-phosphate [extracellular space] <-> D-Glucose 1-phosphate [periplasm]
   Genes: NP_414776.1 or NP_415449.1 or NP_415895.1 or NP_416719.1

113. Glycero-3-phosphocholine transport via diffusion (extracellular to periplasm) (G3PCtex)
   Sn-Glycero-3-phosphocholine [extracellular space] <-> Sn-Glycero-3-phosphocholine [periplasm]
   Genes: NP_414776.1 or NP_415449.1 or NP_415895.1 or NP_416719.1

114. Glycero-3-phosphoethanolamine transport via diffusion (extracellular to periplasm) (G3PEtex)
   Sn-Glycero-3-phosphoethanolamine [extracellular space] <-> Sn-Glycero-3-phosphoethanolamine [periplasm]
   Genes: NP_414776.1 or NP_415449.1 or NP_415895.1 or NP_416719.1

115. Glycerophoglycerol transport via diffusion (extracellular to periplasm) (G3PGtex)
   Glycerophosphoglycerol [extracellular space] <-> Glycerophosphoglycerol [periplasm]
   Genes: NP_414776.1 or NP_415449.1 or NP_415895.1 or NP_416719.1

116. Glycero-3-phospho-1-inositol transport via diffusion (extracellular to periplasm) (G3PItex)
   Sn-Glycero-3-phospho-1-inositol [extracellular space] <-> Sn-Glycero-3-phospho-1-inositol [periplasm]
   Genes: NP_414776.1 or NP_415449.1 or NP_415895.1 or NP_416719.1

117. Glycerophosphserine transport via diffusion (extracellular to periplasm) (G3PStex)
   Glycerophosphoserine [extracellular space] <-> Glycerophosphoserine [periplasm]
   Genes: NP_414776.1 or NP_415449.1 or NP_415895.1 or NP_416719.1

118. Glucose 6-phosphate transport via diffusion (extracellular to periplasm) (G6Ptex)
   D-Glucose 6-phosphate [extracellular space] <-> D-Glucose 6-phosphate [periplasm]
   Genes: NP_414776.1 or NP_415449.1 or NP_415895.1 or NP_416719.1

119. D-galactose 1-phosphate transport via diffusion (extracellular to periplasm) (GAL1Ptex)
   Alpha-D-Galactose 1-phosphate [extracellular space] <-> Alpha-D-Galactose 1-phosphate [periplasm]
   Genes: NP_414776.1 or NP_415449.1 or NP_415895.1 or NP_416719.1

120. Beta D-galactose transport via diffusion (extracellular to periplasm) (GALBDtex)
   Beta D-Galactose [extracellular space] <-> Beta D-Galactose [periplasm]
   Genes: NP_414776.1 or NP_415449.1 or NP_415895.1 or NP_416719.1

121. L-galactonate transport via diffusion (extracellular to periplasm) (GALCTNLtex)
   L-Galactonate [extracellular space] <-> L-Galactonate [periplasm]
   Genes: NP_414776.1 or NP_415449.1 or NP_415895.1 or NP_416719.1

122. D-galactonate transport via diffusion (extracellular to periplasm) (GALCTNtex)
   D-Galactonate [extracellular space] <-> D-Galactonate [periplasm]
   Genes: NP_414776.1 or NP_415449.1 or NP_415895.1 or NP_416719.1

123. D-galactarte transport via diffusion (extracellular to periplasm) (GALCTtex)
   D-Galactarate [extracellular space] <-> D-Galactarate [periplasm]
   Genes: NP_414776.1 or NP_415449.1 or NP_415895.1 or NP_416719.1

124. D-galactose transport via diffusion (extracellular to periplasm) (GALtex)
   D-Galactose [extracellular space] <-> D-Galactose [periplasm]
   Genes: NP_414776.1 or NP_415449.1 or NP_415895.1 or NP_416719.1

125. Galactitol transport via diffusion (extracellular to periplasm) (GALTtex)
   Galactitol [extracellular space] <-> Galactitol [periplasm]
   Genes: NP_414776.1 or NP_415449.1 or NP_415895.1 or NP_416719.1

126. D-galacturonate transport via diffusion (extracellular to periplasm) (GALURtex)
   D-Galacturonate [extracellular space] <-> D-Galacturonate [periplasm]
   Genes: NP_414776.1 or NP_415449.1 or NP_415895.1 or NP_416719.1 or NP_417096.1 or YP_026228.1

127. D-glucosamine 6-phosphate transport via diffusion (extracellular to periplasm) (GAMAN6Ptex)
   D-Glucosamine 6-phosphate [extracellular space] <-> D-Glucosamine 6-phosphate [periplasm]
   Genes: NP_414776.1 or NP_415449.1 or NP_415895.1 or NP_416719.1

128. D-glucosamine transport via diffusion (extracellular to periplasm) (GAMtex)
   D-Glucosamine [extracellular space] <-> D-Glucosamine [periplasm]
   Genes: NP_414776.1 or NP_415449.1 or NP_415895.1 or NP_416719.1

129. Gamma-butyrobetaine transport via diffusion (extracellular to periplasm) (GBBTNtex)
   Gamma-butyrobetaine [extracellular space] <-> Gamma-butyrobetaine [periplasm]
   Genes: NP_414776.1 or NP_415449.1 or NP_415895.1 or NP_416719.1

130. GDP transport via diffusion (extracellular to periplasm) (GDPtex)
   GDP [extracellular space] <-> GDP [periplasm]
   Genes: NP_414776.1 or NP_415449.1 or NP_415895.1 or NP_416719.1

131. D-gluconate transport via diffusion (extracellular to periplasm) (GLCNtex)
   D-Gluconate [extracellular space] <-> D-Gluconate [periplasm]
   Genes: NP_414776.1 or NP_415449.1 or NP_415895.1 or NP_416719.1

132. D-glucarate transport via diffusion (extracellular to periplasm) (GLCRtex)
   D-Glucarate [extracellular space] <-> D-Glucarate [periplasm]
   Genes: NP_414776.1 or NP_415449.1 or NP_415895.1 or NP_416719.1

133. Glucose transport via diffusion (extracellular to periplasm) (GLCtex)
   D-Glucose [extracellular space] <-> D-Glucose [periplasm]
   Genes: NP_414776.1 or NP_415449.1 or NP_415895.1 or NP_416719.1 or NP_418460.1

134. D-glucuronate 1-phosphate transport via diffusion (extracellular to periplasm) (GLCUR1Ptex)
   D-Glucuronate 1-phosphate [extracellular space] <-> D-Glucuronate 1-phosphate [periplasm]
   Genes: NP_414776.1 or NP_415449.1 or NP_415895.1 or NP_416719.1

135. D-glucuronat transport via diffusion (extracellular to periplasm) (GLCURtex)
   D-Glucuronate [extracellular space] <-> D-Glucuronate [periplasm]
   Genes: NP_414776.1 or NP_415449.1 or NP_415895.1 or NP_416719.1 or NP_417096.1 or YP_026228.1

136. L-glutamine transport via diffusion (extracellular to periplasm) (GLNtex)
   L-Glutamine [extracellular space] <-> L-Glutamine [periplasm]
   Genes: NP_414776.1 or NP_415449.1 or NP_415895.1 or NP_416719.1

137. L-glutamate transport via diffusion (extracellular to periplasm) (GLUtex)
   L-Glutamate [extracellular space] <-> L-Glutamate [periplasm]
   Genes: NP_414776.1 or NP_415449.1 or NP_415895.1 or NP_416719.1